# Glyoxylate and dicarboxylate metabolism - Chlamydia trachomatis E/SotonE4
KEGG pathway ctre00630
Organism: Chlamydia trachomatis E/SotonE4 (Prokaryotes > Bacteria > Chlamydiota > Chlamydia)
The steps and any description are KEGG's general ones. This genome's genes are matched to them by orthology.
Class: Metabolism > Carbohydrate metabolism

Reactions:
* Glycine => L-Serine. 5,10-Methylenetetrahydrofolate + Glycine + H2O <=> Tetrahydrofolate + L-Serine (R00945, EC 2.1.2.1). Catalysed by glycine hydroxymethyltransferase: SOTONE4_00456.
* Glycine => Ammonia. Glycine + Tetrahydrofolate + NAD+ <=> 5,10-Methylenetetrahydrofolate + Ammonia + CO2 + NADH + H+ (R01221, EC 1.4.1.27). Catalysed by dihydrolipoyl dehydrogenase: SOTONE4_00589; glycine cleavage system H protein: SOTONE4_00290.
* (S)-Malate <=> Oxaloacetate. (S)-Malate + NAD+ <=> Oxaloacetate + NADH + H+ (R00342, EC 1.1.1.37). Catalysed by malate dehydrogenase: SOTONE4_00395.
